A KEGG organism pathway
Organism: Tenericutes bacterium MO-XQ (Prokaryotes > Bacteria > Mycoplasmatota > unclassified Tenericutes)
Projected from a reference pathway through KEGG orthologs, so not all of it need apply to this organism.

Reaction sequence 1:
Step 1: Glycerone phosphate <=> D-Glyceraldehyde 3-phosphate. D-Glyceraldehyde 3-phosphate <=> Glycerone phosphate (R01015, EC 5.3.1.1). Catalysed by triosephosphate isomerase (TIM): BK010_08050, BK010_08560.
Step 2: D-Glyceraldehyde 3-phosphate <=> 3-Phospho-D-glyceroyl phosphate. D-Glyceraldehyde 3-phosphate + Orthophosphate + NAD+ <=> 3-Phospho-D-glyceroyl phosphate + NADH + H+ (R01061, EC 1.2.1.12). Catalysed by glyceraldehyde 3-phosphate dehydrogenase (phosphorylating): BK010_07930.
Step 3: 3-Phospho-D-glyceroyl phosphate <=> 3-Phospho-D-glycerate. ATP + 3-Phospho-D-glycerate <=> ADP + 3-Phospho-D-glyceroyl phosphate (R01512, EC 2.7.2.3). Catalysed by phosphoglycerate kinase: BK010_08065, BK010_08575.
Step 4: 3-Phospho-D-glycerate <=> 2-Phospho-D-glycerate. 2-Phospho-D-glycerate <=> 3-Phospho-D-glycerate (R01518, EC 5.4.2.12). Catalysed by 2,3-bisphosphoglycerate-independent phosphoglycerate mutase: BK010_02705.
Step 5: 2-Phospho-D-glycerate <=> Phosphoenolpyruvate. 2-Phospho-D-glycerate <=> Phosphoenolpyruvate + H2O (R00658, EC 4.2.1.11). Catalysed by enolase 1/2/3: BK010_02720.
Step 6: Phosphoenolpyruvate => Pyruvate. ATP + Pyruvate <=> ADP + Phosphoenolpyruvate (R00200, EC 2.7.1.40). Catalysed by pyruvate kinase: BK010_10340.

Reaction sequence 2:
Step 1: Chorismate <=> Prephenate (R01715, EC 5.4.99.5). Catalysed by chorismate mutase: BK010_02025.
Step 2: Prephenate => 3-(4-Hydroxyphenyl)pyruvate. Prephenate + NAD+ <=> 3-(4-Hydroxyphenyl)pyruvate + CO2 + NADH + H+ (R01728, EC 1.3.1.12). Catalysed by prephenate dehydrogenase: BK010_02010.
Step 3: 3-(4-Hydroxyphenyl)pyruvate => L-Tyrosine. L-Tyrosine + 2-Oxoglutarate <=> 3-(4-Hydroxyphenyl)pyruvate + L-Glutamate (R00734, EC 2.6.1.57). Catalysed by aromatic-amino-acid transaminase: BK010_00160.

Reaction sequence 3:
Step 1: L-Serine => O-Acetyl-L-serine. L-Serine + Acetyl-CoA <=> O-Acetyl-L-serine + CoA (R00586, EC 2.3.1.30). Catalysed by serine O-acetyltransferase: BK010_02300.
Step 2: O-Acetyl-L-serine + Hydrogen sulfide => L-Cysteine. O-Acetyl-L-serine + Hydrogen sulfide <=> L-Cysteine + Acetate (R00897, EC 2.5.1.47). Catalysed by cysteine synthase: BK010_02295.

Reaction sequence 4 (genes listed for only part of it):
Step 1: Phosphoenolpyruvate + D-Erythrose 4-phosphate => 2-Dehydro-3-deoxy-D-arabino-heptonate 7-phosphate. Phosphoenolpyruvate + D-Erythrose 4-phosphate + H2O <=> 2-Dehydro-3-deoxy-D-arabino-heptonate 7-phosphate + Orthophosphate (R01826, EC 2.5.1.54). Catalysed by 3-deoxy-7-phosphoheptulonate synthase: BK010_02005.
Step 2: 2-Dehydro-3-deoxy-D-arabino-heptonate 7-phosphate => 3-Dehydroquinate. 2-Dehydro-3-deoxy-D-arabino-heptonate 7-phosphate <=> 3-Dehydroquinate + Orthophosphate (R03083, EC 4.2.3.4). Catalysed by 3-dehydroquinate synthase: BK010_02015.
Step 3: 3-Dehydroquinate => 3-Dehydroshikimate. 3-Dehydroquinate <=> 3-Dehydroshikimate + H2O (R03084, EC 4.2.1.10). Catalysed by 3-dehydroquinate dehydratase II: BK010_02930.
Step 4: 3-Dehydroshikimate => Shikimate. Reaction R02413. No gene is listed for this step.
Step 5: Shikimate => Shikimate 3-phosphate. ATP + Shikimate <=> ADP + Shikimate 3-phosphate (R02412, EC 2.7.1.71). Catalysed by shikimate kinase: BK010_02925.
Step 6: Shikimate 3-phosphate => 5-O-(1-Carboxyvinyl)-3-phosphoshikimate. Phosphoenolpyruvate + Shikimate 3-phosphate <=> Orthophosphate + 5-O-(1-Carboxyvinyl)-3-phosphoshikimate (R03460, EC 2.5.1.19). Catalysed by 3-phosphoshikimate 1-carboxyvinyltransferase: BK010_02020.
Step 7: 5-O-(1-Carboxyvinyl)-3-phosphoshikimate => Chorismate. 5-O-(1-Carboxyvinyl)-3-phosphoshikimate <=> Chorismate + Orthophosphate (R01714, EC 4.2.3.5). Catalysed by chorismate synthase: BK010_02035.

Reaction sequence 5 (genes listed for only part of it):
Step 1: D-Fructose 6-phosphate + D-Glyceraldehyde 3-phosphate <=> D-Erythrose 4-phosphate + D-Xylulose 5-phosphate (R01067, EC 2.2.1.1). Catalysed by transketolase: BK010_01065, BK010_09605, BK010_09610.
Step 2: D-Erythrose 4-phosphate + D-Fructose 6-phosphate <=> Sedoheptulose 7-phosphate + D-Glyceraldehyde 3-phosphate. Reaction R08575. No gene is listed for this step.
Step 3: Sedoheptulose 7-phosphate + D-Glyceraldehyde 3-phosphate <=> D-Ribose 5-phosphate + D-Xylulose 5-phosphate (R01641, EC 2.2.1.1). Catalysed by transketolase: BK010_01065, BK010_09605, BK010_09610.
Step 4: D-Xylulose 5-phosphate <=> D-Ribulose 5-phosphate. D-Ribulose 5-phosphate <=> D-Xylulose 5-phosphate (R01529, EC 5.1.3.1). Catalysed by ribulose-phosphate 3-epimerase: BK010_06805.
Step 5: D-Ribulose 5-phosphate <=> D-Ribose 5-phosphate. D-Ribose 5-phosphate <=> D-Ribulose 5-phosphate (R01056, EC 5.3.1.6). Catalysed by ribose 5-phosphate isomerase B: BK010_01785, BK010_09600.

Reaction sequence 6 (genes listed for only part of it):
Step 1: L-Methionine => S-Adenosyl-L-methionine. Orthophosphate + Diphosphate + S-Adenosyl-L-methionine <=> ATP + L-Methionine + H2O (R00177, EC 2.5.1.6). Catalysed by S-adenosylmethionine synthetase: BK010_03180, BK010_07630, BK010_10475.
Step 2: S-Adenosyl-L-methionine <=> S-Adenosyl-L-homocysteine (R10404, EC 2.1.1.-). Catalysed by putative AdoMet-dependent methyltransferase: BK010_03390, BK010_03405, BK010_07440.
Step 3: S-Adenosyl-L-homocysteine => S-Ribosyl-L-homocysteine. S-Adenosyl-L-homocysteine + H2O <=> S-Ribosyl-L-homocysteine + Adenine (R00194, EC 3.2.2.9). Catalysed by adenosylhomocysteine nucleosidase: BK010_07780.
Step 4: S-Ribosyl-L-homocysteine => L-Homocysteine. Reaction R01291. No gene is listed for this step.
Step 5: L-Homocysteine => L-Cystathionine. Reaction R10305. No gene is listed for this step.
Step 6: L-Cystathionine => L-Cysteine. Reaction R01001. No gene is listed for this step.

Reaction sequence 7 (genes listed for only part of it):
Step 1: 3-Phospho-D-glycerate <=> 3-Phosphonooxypyruvate. 3-Phospho-D-glycerate + NAD+ <=> 3-Phosphonooxypyruvate + NADH + H+ (R01513, EC 1.1.1.95). Catalysed by D-3-phosphoglycerate dehydrogenase / 2-oxoglutarate reductase: BK010_08345, BK010_08855.
Step 2: 3-Phosphonooxypyruvate <=> O-Phospho-L-serine. O-Phospho-L-serine + 2-Oxoglutarate <=> 3-Phosphonooxypyruvate + L-Glutamate (R04173, EC 2.6.1.52). Catalysed by phosphoserine aminotransferase: BK010_08340, BK010_08850.
Step 3: O-Phospho-L-serine => L-Serine. Reaction R00582. No gene is listed for this step.

Reaction sequence 8 (genes listed for only part of it):
Step 1: D-Ribulose 5-phosphate + Formaldehyde <=> D-arabino-Hex-3-ulose 6-phosphate. Reaction R05338. No gene is listed for this step.
Step 2: D-arabino-Hex-3-ulose 6-phosphate <=> D-Fructose 6-phosphate. Reaction R05339. No gene is listed for this step.
Step 3: D-Fructose 6-phosphate <=> D-Fructose 1,6-bisphosphate. ATP + D-Fructose 6-phosphate <=> ADP + D-Fructose 1,6-bisphosphate (R00756, EC 2.7.1.11). Catalysed by 6-phosphofructokinase 1: BK010_02155; ATP-dependent phosphofructokinase / diphosphate-dependent phosphofructokinase: BK010_02150.
Step 4: D-Fructose 1,6-bisphosphate <=> D-Glyceraldehyde 3-phosphate. D-Fructose 1,6-bisphosphate <=> Glycerone phosphate + D-Glyceraldehyde 3-phosphate (R01068, EC 4.1.2.13). Catalysed by fructose-bisphosphate aldolase, class II: BK010_10180.

Further reactions:
* 3-Methyl-2-oxobutanoic acid <=> L-Valine. L-Valine + 2-Oxoglutarate <=> 3-Methyl-2-oxobutanoic acid + L-Glutamate (R01214, EC 2.6.1.42). Catalysed by branched-chain amino acid aminotransferase: BK010_04975.
* (S)-3-Methyl-2-oxopentanoic acid <=> L-Isoleucine. L-Isoleucine + 2-Oxoglutarate <=> (S)-3-Methyl-2-oxopentanoic acid + L-Glutamate (R02199, EC 2.6.1.42). Catalysed by branched-chain amino acid aminotransferase: BK010_04975.
* L-Aspartate => 4-Phospho-L-aspartate. ATP + L-Aspartate <=> ADP + 4-Phospho-L-aspartate (R00480, EC 2.7.2.4). Catalysed by aspartate kinase: BK010_09375.
* 4-Phospho-L-aspartate => L-Aspartate 4-semialdehyde. L-Aspartate 4-semialdehyde + Orthophosphate + NADP+ <=> 4-Phospho-L-aspartate + NADPH + H+ (R02291, EC 1.2.1.11). Catalysed by aspartate-semialdehyde dehydrogenase: BK010_09380.
* N-Succinyl-LL-2,6-diaminoheptanedioate => LL-2,6-Diaminoheptanedioate. N-Succinyl-LL-2,6-diaminoheptanedioate + H2O <=> Succinate + LL-2,6-Diaminoheptanedioate (R02734, EC 3.5.1.18). Catalysed by succinyl-diaminopimelate desuccinylase: BK010_06400.
* Indoleglycerol phosphate => L-Tryptophan. L-Serine + Indoleglycerol phosphate <=> L-Tryptophan + D-Glyceraldehyde 3-phosphate + H2O (R02722, EC 4.2.1.20). Catalysed by tryptophan synthase beta chain: BK010_07200.
* Carbamoyl phosphate + L-Ornithine => L-Citrulline. Carbamoyl phosphate + L-Ornithine <=> Orthophosphate + L-Citrulline (R01398, EC 2.1.3.3). Catalysed by ornithine carbamoyltransferase: BK010_05520.
* Phenylpyruvate => L-Phenylalanine. L-Phenylalanine + 2-Oxoglutarate <=> Phenylpyruvate + L-Glutamate (R00694, EC 2.6.1.57). Catalysed by aromatic-amino-acid transaminase: BK010_00160.
* Prephenate => L-Arogenate. Oxaloacetate + L-Arogenate <=> L-Aspartate + Prephenate (R01731, EC 2.6.1.57). Catalysed by aromatic-amino-acid transaminase: BK010_00160.
* D-Ribose 5-phosphate => 5-Phospho-alpha-D-ribose 1-diphosphate. ATP + D-Ribose 5-phosphate <=> AMP + 5-Phospho-alpha-D-ribose 1-diphosphate (R01049, EC 2.7.6.1). Catalysed by ribose-phosphate pyrophosphokinase: BK010_00145.
* L-Glutamate => L-Glutamine. ATP + L-Glutamate + Ammonia <=> ADP + Orthophosphate + L-Glutamine (R00253, EC 6.3.1.2). Catalysed by glutamine synthetase: BK010_04945.
* L-Glutamine => L-Glutamate. 2 L-Glutamate + NADP+ <=> L-Glutamine + 2-Oxoglutarate + NADPH + H+ (R00114, EC 1.4.1.13). Catalysed by glutamate synthase (NADPH) small chain: BK010_03900, BK010_09145.
* Glycine <=> L-Serine. 5,10-Methylenetetrahydrofolate + Glycine + H2O <=> Tetrahydrofolate + L-Serine (R00945, EC 2.1.2.1). Catalysed by glycine hydroxymethyltransferase: glyA (BK010_00980).
* L-Serine => Pyruvate. L-Serine <=> Pyruvate + Ammonia (R00220, EC 4.3.1.17). Catalysed by L-serine dehydratase: BK010_02280.
* O-Phospho-L-serine => L-Cysteine. O-Phospho-L-serine + Hydrogen sulfide <=> L-Cysteine + Orthophosphate (R07274, EC 2.5.1.47). Catalysed by cysteine synthase: BK010_02295.
* L-Leucine <=> 4-Methyl-2-oxopentanoate. L-Leucine + 2-Oxoglutarate <=> 4-Methyl-2-oxopentanoate + L-Glutamate (R01090, EC 2.6.1.42). Catalysed by branched-chain amino acid aminotransferase: BK010_04975.

The pathway described above: Biosynthesis of amino acids - Tenericutes bacterium MO-XQ
KEGG pathway tbm01230
Class: Pathway map

This map presents a modular architecture of the biosynthesis pathways of twenty amino acids, which may be viewed as consisting of the core part and its extensions. The core part is the KEGG module for conversion of three-carbon compounds from glyceraldehyde-3P to pyruvate, together with the pathways around serine and glycine. This KEGG module is the most conserved one in the KEGG MODULE database and is found in almost all the completely sequenced genomes. The extensions are the pathways containing the reaction modules RM001, RM033, RM032, and RM002 for biosynthesis of branched-chain amino acids (left) and basic amino acids (bottom), and the pathways for biosynthesis of histidine and aromatic amino acids (top right). It is interesting to note that the so-called essential amino acids that cannot be synthesized in human and other organisms generally appear in these extensions. Furthermore, the bottom extension of basic amino acids appears to be most divergent containing multiple pathways for lysine biosynthesis and multiple gene sets for arginine biosynthesis.

Modules complete in this genome:
* Cysteine biosynthesis, serine => cysteine (M00021)
* Tyrosine biosynthesis, chorismate => HPP => tyrosine (M00025)
* Glycolysis, core module involving three-carbon compounds (M00002)
* PRPP biosynthesis, ribose-5P => PRPP (M00005)
